Cardiolipin Biosynthesis CL(i-12:0/i-16:0/i-17:0/i-21:0) (SMP0052566, PW053474)

Organism: Homo sapiens
Category: Disease

Summary
Cardiolipin (CL) is an important component of the inner mitochondrial membrane where it constitutes about 20% of the total lipid composition. It is essential for the optimal function of numerous enzymes that are involved in mitochondrial energy metabolism. (Wikipedia) Cardiolipin biosynthesis occurs mainly in the mitochondria, but there also exists an alternative synthesis route for CDP-diacylglycerol that takes place in the endoplasmic reticulum. This second route may supplement this pathway. All membrane-localized enzymes are coloured dark green in the image. First, dihydroxyacetone phosphate (or glycerone phosphate) from glycolysis is used by the cytosolic enzyme glycerol-3-phosphate dehydrogenase [NAD(+)] to synthesize sn-glycerol 3-phosphate. Second, the mitochondrial outer membrane enzyme glycerol-3-phosphate acyltransferase esterifies an acyl-group to the sn-1 position of sn-glycerol 3-phosphate to form 1-acyl-sn-glycerol 3-phosphate (lysophosphatidic acid or LPA). Third, the enzyme 1-acyl-sn-glycerol-3-phosphate acyltransferase converts LPA into phosphatidic acid (PA or 1,2-diacyl-sn-glycerol 3-phosphate) by esterifying an acyl-group to the sn-2 position of the glycerol backbone. PA is then transferred to the inner mitochondrial membrane to continue cardiolipin synthesis. Fourth, magnesium-dependent phosphatidate cytidylyltransferase catalyzes the conversion of PA into CDP-diacylglycerol. Fifth, CDP-diacylglycerol--glycerol-3-phosphate 3-phosphatidyltransferase synthesizes phosphatidylglycerophosphate (PGP). Sixth, phosphatidylglycerophosphatase and protein-tyrosine phosphatase dephosphorylates PGP to form phosphatidylglycerol (PG). Last, cardiolipin synthase catalyzes the synthesis of cardiolipin by transferring a phosphatidyl group from a second CDP-diacylglycerol to PG. It requires a divalent metal cation cofactor. Newly synthesized cardiolipins undergo remodeling, a process carried out by the enzyme tafazzin. A mutated tafazzin gene disrupts this post-synthetic remodeling and causes Barth syndrome (BTHS), an X-linked human disease (PMID: 16973164). BTHS patients seem to lack acyl specificity and consequently, many potential cardiolipin species can exist (PMID: 16226238).

Steps
1. NADH + Dihydroxyacetone phosphate + Hydrogen Ion => NAD + Glycerol 3-phosphate; catalyst: Glycerol-3-phosphate dehydrogenase [NAD(+)], cytoplasmic (GPD1)
2. Isododecanoyl-CoA + Glycerol 3-phosphate => Coenzyme A + LPA(i-12:0/0:0); catalyst: Glycerol-3-phosphate acyltransferase 1, mitochondrial (GPAM)
3. LPA(i-12:0/0:0) + Isohexadecanoyl-CoA => Coenzyme A + PA(i-12:0/i-16:0); catalyst: 1-acyl-sn-glycerol-3-phosphate acyltransferase epsilon (AGPAT5)
4. Cytidine triphosphate + PA(i-12:0/i-16:0) => CDP-DG(i-12:0/i-16:0) + Pyrophosphate; catalyst: Phosphatidate cytidylyltransferase 2 (CDS2); EC 2.7.7.41
5. CDP-DG(i-12:0/i-16:0) + Glycerol 3-phosphate => Cytidine monophosphate + PGP(i-12:0/i-16:0); catalyst: CDP-diacylglycerol--glycerol-3-phosphate 3-phosphatidyltransferase, mitochondrial (PGS1); EC 2.7.8.5
6. Water + PGP(i-12:0/i-16:0) => PG(i-12:0/i-16:0) + Phosphate; catalyst: Phosphatidylglycerophosphatase and protein-tyrosine phosphatase 1 (PTPMT1)
7. PG(i-12:0/i-16:0) + CDP-DG(i-17:0/i-21:0) => Cytidine monophosphate + CL(i-12:0/i-16:0/i-17:0/i-21:0); catalyst: Cardiolipin synthase (CRLS1)

Linked pathways
Glycolysis via Dihydroxyacetone phosphate

Proteins
Phosphatidate cytidylyltransferase 2 (CDS2, O95674); Cardiolipin synthase (CRLS1, Q9UJA2); CDP-diacylglycerol--glycerol-3-phosphate 3-phosphatidyltransferase, mitochondrial (PGS1, Q32NB8); Glycerol-3-phosphate acyltransferase 1, mitochondrial (GPAM, Q9HCL2); Glycerol-3-phosphate dehydrogenase [NAD(+)], cytoplasmic (GPD1, P21695); Phosphatidylglycerophosphatase and protein-tyrosine phosphatase 1 (PTPMT1, Q8WUK0); 1-acyl-sn-glycerol-3-phosphate acyltransferase epsilon (AGPAT5, Q9NUQ2)

Metabolites
CDP-DG(i-12:0/i-16:0); CDP-DG(i-17:0/i-21:0); CL(i-12:0/i-16:0/i-17:0/i-21:0); Coenzyme A; Cytidine monophosphate; Cytidine triphosphate; Dihydroxyacetone phosphate; Glycerol 3-phosphate; Hydrogen Ion; Isododecanoyl-CoA; Isohexadecanoyl-CoA; LPA(i-12:0/0:0); NAD; NADH; PA(i-12:0/i-16:0); PG(i-12:0/i-16:0); PGP(i-12:0/i-16:0); Phosphate; Pyrophosphate; Water

References
PMID 16678169, PMID 21173190, PMID 22409430, PMID 18238778, PMID 16460752, PMID 24549054, PMID 7772607, PMID 14702039, PMID 17974005